One subsystem of 2702.153 (emmamglass/Gardnerella_Pangenome), a genome-scale metabolic model of Gardnerella vaginalis: 19 reactions and 24 genes.
The model file names no subsystems; reactions are grouped by the subsystem or pathway that their identifiers have in BiGG, VMH, KEGG or MetaCyc, so a group may be only a fragment of its pathway.
Identifiers like gvg:HMPREF0421_20283 are KEGG genes, often of other species, which seem to stand in for this genome's matching genes.

reaction | equation | compartment | EC | gene rule | PMID
L-Methionine:tRNAMet ligase (AMP-forming) | L-Methionine + tRNA(Met) + ATP <-> L-Methionyl-tRNA + PPi + AMP + H+ | cytosol | 6.1.1.10 | gvg:HMPREF0421_20283 | -
L-Leucine:tRNA(Leu) ligase (AMP-forming) | L-Leucine + tRNA(Leu) + ATP <-> L-Leucyl-tRNA + PPi + AMP + H+ | cytosol | 6.1.1.4 | gva:HMPREF0424_0944 | -
Aspartyl-tRNA synthetase | tRNA(Asp) + ATP + L-Aspartate <-> L-Aspartyl-tRNA(Asp) + PPi + AMP + H+ | cytosol | 6.1.1.12, 6.1.1.23 | sna:Snas_2521 or gva:HMPREF0424_0785 | -
L-Lysine:tRNALys ligase (AMP-forming) | tRNA(Lys) + ATP + L-Lysine <-> L-Lysyl-tRNA + PPi + AMP | cytosol | 6.1.1.6 | gvg:HMPREF0421_20537 or gry:D7I44_09565 | -
L-Valine:tRNAVal ligase (AMP-forming) | L-Valine + tRNA(Val) + ATP <-> L-Valyl-tRNA(Val) + PPi + AMP + H+ | cytosol | 6.1.1.9 | gva:HMPREF0424_0192 | -
L-Phenylalanine:tRNA(Ala) ligase (AMP-forming) | tRNA(Phe) + ATP + L-Phenylalanine <-> L-Phenylalanyl-tRNA(Phe) + PPi + AMP + H+ | cytosol | 6.1.1.20 | gva:HMPREF0424_0671 or gvh:HMPREF9231_0965 | -
L-Serine:tRNA(Ser) ligase (AMP-forming) | tRNA(Ser) + ATP + L-Serine <-> L-Seryl-tRNA(Ser) + PPi + AMP + 2 H+ | cytosol | 6.1.1.11 | gva:HMPREF0424_0357 | -
Isoleucyl-tRNA synthetase | L-Isoleucine + tRNA(Ile) + ATP <-> L-Isoleucyl-tRNA(Ile) + PPi + AMP + H+ | cytosol | 6.1.1.5 | gva:HMPREF0424_0433 | -
Histidyl-tRNA synthetase | L-Histidine + tRNA(His) + ATP <-> L-Histidyl-tRNA(His) + PPi + AMP + H+ | cytosol | 6.1.1.21 | gva:HMPREF0424_0784 | -
Alanine---Trna Ligase | tRNA(Ala) + ATP + L-Alanine <-> L-Alanyl-tRNA + PPi + AMP + H+ | cytosol | 6.1.1.7 | gva:HMPREF0424_0375 | -
L-Cysteine:tRNA(Cys) ligase (AMP-forming) | tRNA(Cys) + L-Cysteine + ATP <-> L-Cysteinyl-tRNA(Cys) + PPi + AMP + H+ | cytosol | 6.1.1.16 | gva:HMPREF0424_0329 | -
Glycine:tRNA(Gly) ligase (AMP-forming) | Glycine + tRNA(Gly) + ATP <-> Glycyl-tRNA(Gly) + PPi + AMP + H+ | cytosol | 6.1.1.14 | gva:HMPREF0424_0454 | -
Arginyl-tRNA synthetase | tRNA(Arg) + ATP + L-Arginine <-> L-Arginyl-tRNA + PPi + AMP + H+ | cytosol | 6.1.1.19 | gvh:HMPREF9231_0203 | -
L-Tyrosine:tRNA(Tyr) ligase (AMP-forming) | tRNA(Tyr) + ATP + L-Tyrosine <-> L-Tyrosyl-tRNA(Tyr) + PPi + AMP + H+ | cytosol | 6.1.1.1 | gva:HMPREF0424_0676 | -
L-Threonine:tRNA(Thr) ligase (AMP-forming) | tRNA(Thr) + ATP + L-Threonine <-> L-Threonyl-tRNA(Thr) + PPi + AMP + 2 H+ | cytosol | 6.1.1.3 | gvg:HMPREF0421_20690 | -
L-Proline:tRNA(Pro) ligase (AMP-forming) | tRNA(Pro) + ATP + L-Proline <-> L-Prolyl-tRNA(Pro) + PPi + AMP + 2 H+ | cytosol | 6.1.1.15 | gvh:HMPREF9231_0633 | -
L-Tryptophan -tRNA(Trp) ligase (AMP-forming) | L-Tryptophan + tRNA(Trp) + ATP <-> L-Tryptophanyl-tRNA(Trp) + PPi + AMP + H+ | cytosol | 6.1.1.2 | gva:HMPREF0424_0020 | -
Glu-Trna(Gln):L-Glutamine Amido-Ligase(Adp-Forming) | L-Glutamine + Glu-tRNA(Gln) + H2O + ATP <-> L-Glutamate + Gln-tRNA(Gln) + ADP + Phosphate + H+ | cytosol | 6.3.5.7 | nac:AQV86_03005 or gvg:HMPREF0421_20063 or gvg:HMPREF0421_20065 or gvh:HMPREF9231_1346 | -
Asp-tRNA(Asn):L-glutamine amido-ligase (ADP-forming) | Asn-tRNA(Asn) + ADP + Phosphate + L-Glutamate + 2 H+ <-> Asp-tRNA(Asn) + H2O + ATP + L-Glutamine | cytosol | 6.3.5.6 | nac:AQV86_03005 or gvg:HMPREF0421_20063 or gvg:HMPREF0421_20065 or gvh:HMPREF9231_1346 | -

Genes: gvg:HMPREF0421_20283, gva:HMPREF0424_0944, sna:Snas_2521, gva:HMPREF0424_0785, nac:AQV86_03005, gvg:HMPREF0421_20063, gvg:HMPREF0421_20065, gvh:HMPREF9231_1346, gvg:HMPREF0421_20537, gry:D7I44_09565, gva:HMPREF0424_0192, gva:HMPREF0424_0671, gvh:HMPREF9231_0965, gva:HMPREF0424_0357, gva:HMPREF0424_0433, gva:HMPREF0424_0784, gva:HMPREF0424_0375, gva:HMPREF0424_0329, gva:HMPREF0424_0454, gvh:HMPREF9231_0203, gva:HMPREF0424_0676, gvg:HMPREF0421_20690, gvh:HMPREF9231_0633, gva:HMPREF0424_0020

Subsystem: Aminoacyl-tRNA biosynthesis